Starch and sucrose metabolism in Streptococcus agalactiae SS1218
Subsystem of AGORA2 Streptococcus agalactiae SS1218, a genome-scale metabolic model of Streptococcus agalactiae SS1218, version 2.01. It holds 15 reactions and 4 genes.

reaction | equation | compartment | EC | gene rule | PMID
beta-fructofuranosidase | Water + Sucrose 6-phosphate → D-Fructose + D-Glucose 6-phosphate | cytosol | 3.2.1.26 | - | -
glycogen synthase (ADPGlc) | ADP alpha-D-glucoside(2-) → ADP + Glycogen + proton | cytosol | 2.4.1.21 | QZ03_RS03755 | -
glycogen phosphorylase | Glycogen + hydrogenphosphate → D-Glucose 1-phosphate | cytosol | - | QZ03_RS06060 | -
Maltodextrin phosphorylase (maltopentaose) | maltopentaose + hydrogenphosphate ⇌ D-Glucose 1-phosphate + Maltotetraose | cytosol | 2.4.1.1 | QZ03_RS06060 | -
Maltodextrin phosphorylase (maltohexaose) | Maltohexaose + hydrogenphosphate ⇌ D-Glucose 1-phosphate + maltopentaose | cytosol | 2.4.1.1 | QZ03_RS06060 | -
Maltodextrin phosphorylase (maltoheptaose) | maltoheptaose + hydrogenphosphate ⇌ D-Glucose 1-phosphate + Maltohexaose | cytosol | 2.4.1.1 | QZ03_RS06060 | -
Amylomaltase (maltohexaose) | Maltose + Maltohexaose → D-glucose + maltoheptaose | cytosol | 2.4.1.25 | QZ03_RS06065 | -
Amylomaltase (maltopentaose) | Maltose + maltopentaose → D-glucose + Maltohexaose | cytosol | 2.4.1.25 | QZ03_RS06065 | -
Amylomaltase (maltotetraose) | Maltose + Maltotetraose → D-glucose + maltopentaose | cytosol | 2.4.1.25 | QZ03_RS06065 | -
maltose-6-phosphate hydrolase | Water + Maltose 6-phosphate → D-Glucose 6-phosphate + D-glucose | cytosol | 3.2.1.122 | - | -
Maltodextrin Glucosidase (Maltotriose) | Water + maltotriose → D-glucose + Maltose | cytosol | 3.2.1.20 | - | -
Amylomaltase (maltotriose) | Maltose + maltotriose → D-glucose + Maltotetraose | cytosol | 2.4.1.25 | QZ03_RS06065 | -
maltose O-acetyltransferase | Acetyl-CoA + Maltose ⇌ Acetyl-maltose + Coenzyme A | cytosol | 2.3.1.79 | QZ03_RS04380 | -
pullulane hydrolysis by alpha-1,6 pullulanase and alpha-amylase | 399 Water + pullulan (n=1200 repeat units, alpha-1,4 and alph-1,6 bounds) → 400 maltotriose | extracellular space | 3.2.1.41 | - | -
trehalose-6-phosphate hydrolase | Water + alpha,alpha-Trehalose 6-phosphate → D-Glucose 6-phosphate + D-glucose | cytosol | 3.2.1.93 | - | -

Genes: QZ03_RS06065, QZ03_RS06060, QZ03_RS03755, QZ03_RS04380